KBase model GCF_000010985.1: Folate biosynthesis
Organism: Deferribacter desulfuricans SSM1
13 reactions and 7 genes.
The model file names no subsystems; reactions are grouped by the subsystem or pathway that their identifiers have in BiGG, VMH, KEGG or MetaCyc, so a group may be only a fragment of its pathway.

1. chorismate:L-glutamine aminotransferase, EC 2.6.1.85
   L-Glutamine + Chorismate <-> L-Glutamate + ADC  (cytosol)
   Genes: DEFDS_RS02195 or DEFDS_RS02195 or DEFDS_RS06555
   KEGG R01716

2. 7,8-dihydropteroate:L-glutamate ligase (ADP-forming), EC 6.3.2.12, 6.3.2.17
   ATP + L-Glutamate + Dihydropteroate -> ADP + Phosphate + H+ + Dihydrofolate  (cytosol)
   Genes: DEFDS_RS12520
   KEGG R02237

3. Tetrahydrofolate:L-glutamate gamma-ligase (ADP-forming), EC 6.3.2.17
   ATP + L-Glutamate + Tetrahydrofolate -> ADP + Phosphate + H+ + THF-L-glutamate  (cytosol)
   Genes: DEFDS_RS12520
   KEGG R00942

4. 4-amino-4-deoxychorismate pyruvate-lyase, EC 4.1.3.38
   ADC -> Pyruvate + H+ + ABEE  (cytosol)
   Genes: DEFDS_RS06560
   KEGG R05553

5. 2-amino-4-hydroxy-6-hydroxymethyl-7,8-dihydropteridine-diphosphate:4-aminobenzoate 2-amino-4-hydroxydihydropteridine-6-methenyltransferase, EC 2.5.1.15
   ABEE + 2-Amino-4-hydroxy-6-hydroxymethyl-7-8-dihydropteridinediphosphate -> PPi + H+ + Dihydropteroate  (cytosol)
   Genes: DEFDS_RS05170
   KEGG R03067

6. 2-amino-4-hydroxy-6-hydroxymethyl-7,8-dihydropteridine:4-aminobenzoate 2-amino-4-hydroxydihydropteridine-6-methenyltransferase, EC 2.5.1.15
   ABEE + 6-hydroxymethyl dihydropterin <-> H2O + Dihydropteroate  (cytosol)
   Genes: DEFDS_RS05170
   KEGG R03066

7. GTP 8,9-hydrolase, EC 3.5.4.16
   H2O + GTP -> Formamidopyrimidine nucleoside triphosphate  (cytosol)
   Genes: DEFDS_RS10625
   KEGG R00428

8. formamidopyrimidine nucleoside triphosphate amidohydrolase, EC 3.5.4.16
   H2O + Formamidopyrimidine nucleoside triphosphate <-> Formate + H+ + 2,5-Diaminopyrimidine nucleoside triphosphate  (cytosol)
   Genes: DEFDS_RS10625
   KEGG R05046

9. 2,5-Diaminopyrimidine nucleoside triphosphate mutase, EC 3.5.4.16
   2,5-Diaminopyrimidine nucleoside triphosphate <-> 2,5-Diamino-6-(5'-triphosphoryl-3',4'-trihydroxy-2'-oxopentyl)- amino-4-oxopyrimidine  (cytosol)
   Genes: DEFDS_RS10625
   KEGG R05048

10. 2-Amino-4-hydroxy-6-(erythro-1,2,3-trihydroxypropyl) dihydropteridine triphosphate hydrolase, EC 3.5.4.16
   2,5-Diamino-6-(5'-triphosphoryl-3',4'-trihydroxy-2'-oxopentyl)- amino-4-oxopyrimidine -> H2O + 7,8-Dihydroneopterin 3'-triphosphate  (cytosol)
   Genes: DEFDS_RS10625
   KEGG R04639

11. 2-Amino-4-hydroxy-6-(erythro-1,2,3-trihydroxypropyl) dihydropteridine triphosphate phosphohydrolase (alkaline optimum), EC 3.1.3.1
   3 H2O + 7,8-Dihydroneopterin 3'-triphosphate -> 3 Phosphate + 3 H+ + Dihydroneopterin  (cytosol)
   KEGG R04620

12. 2-amino-4-hydroxy-6-(D-erythro-1,2,3-trihydroxypropyl)-7,8-dihydropteridine glycolaldehyde-lyase, EC 4.1.2.25
   Dihydroneopterin -> Glycolaldehyde + 6-hydroxymethyl dihydropterin  (cytosol)
   KEGG R03504

13. ATP:2-amino-4-hydroxy-6-hydroxymethyl-7,8-dihydropteridine 6'-pyrophosphotransferase, EC 2.7.6.3
   ATP + 6-hydroxymethyl dihydropterin <-> AMP + H+ + 2-Amino-4-hydroxy-6-hydroxymethyl-7-8-dihydropteridinediphosphate  (cytosol)
   Genes: DEFDS_RS07595
   KEGG R03503

Genes: DEFDS_RS05170, DEFDS_RS10625, DEFDS_RS07595, DEFDS_RS06560, DEFDS_RS02195, DEFDS_RS06555, DEFDS_RS12520